Pyruvate metabolism in Acinetobacter baumannii AB TG27343
Subsystem of AGORA2 Acinetobacter baumannii AB TG27343, a genome-scale metabolic model of Acinetobacter baumannii AB TG27343, version 2.01. It holds 18 reactions and 24 genes.

1. aldehyde dehydrogenase (aminoacetaldehyde, nad[c]), EC 1.2.1.3
   Aminoacetaldehyde + H2O + NAD+ <=> Glycine + 2 H+ + NADH  (cytosol)
   Genes: B785_RS0119320 or B785_RS0106690 or B785_RS0117105 or B785_RS0114695 or B785_RS0100460
   MetaNetX MNXR27865

2. acetate kinase, EC 2.7.2.1
   Acetate + ATP <=> Acetyl phosphate + ADP  (cytosol)
   Genes: B785_RS0116935
   MetaNetX MNXR390

3. phosphotransacetylase, EC 2.3.1.8
   Acetyl-CoA + phosphate <=> Acetyl phosphate + CoA  (cytosol)
   Genes: B785_RS0116940
   MetaNetX MNXR4502

4. 2-Oxogluterate synthase, EC 1.2.4.2, 1.8.1.4, 2.3.1.61
   CO2 + NADH + Succinyl-CoA => 2-Oxoglutarate + CoA + NAD+  (cytosol)
   Genes: B785_RS0109285 or B785_RS0109295 or B785_RS0109290
   MetaNetX MNXR595

5. alcohol dehydrogenase (glycerol), EC 1.1.1.1
   D-Glyceraldehyde + H+ + NADH <=> Glycerol + NAD+  (cytosol)
   Genes: B785_RS0114555 or B785_RS0106675 or B785_RS0109210 or B785_RS0106435 or B785_RS0113715
   MetaNetX MNXR68334

6. L-Lactate dehydrogenase, irreversible
   2 Ferricytochrome c + L-lactate => 2 Ferrocytochrome C + 2 H+ + Pyruvate  (cytosol)
   Genes: B785_RS0105700

7. D-Lactate Dehydrogenase, EC 1.1.1.28
   D-lactate + NAD+ <=> H+ + NADH + Pyruvate  (cytosol)
   Genes: B785_RS0105705
   Rhea 16372; KEGG R00704; MetaNetX MNXR101037

8. pyruvate decarboxylase, EC 4.1.1.1
   H+ + Pyruvate => Acetaldehyde + CO2  (cytosol)
   Genes: B785_RS0100450
   MetaNetX MNXR4550

9. acetaldehyde dehydrogenase (acetylating), EC 1.2.1.10
   Acetaldehyde + CoA + NAD+ <=> Acetyl-CoA + H+ + NADH  (cytosol)
   MetaNetX MNXR353

10. Acetyl-CoA:carbon-dioxide ligase (ADP-forming), EC 6.4.1.2
   Acetyl-CoA + Carboxybiotin-carboxyl-carrier protein => Holocarboxylase (biotin covalent bound to Lys residue of apoC) + Malonyl-CoA  (cytosol)
   Genes: B785_RS0102785 and B785_RS0107390
   MetaNetX MNXR48676

11. L-Lactate dehydrogenase (ubiquinone), EC 1.1.2.3
   L-lactate + Ubiquinone-8 => Pyruvate + Ubiquinol-8  (cytosol)
   Genes: B785_RS0105700
   MetaNetX MNXR55668

12. L-Lactate dehydrogenase (menaquinone), EC 1.1.2.3
   L-lactate + Menaquinone 8 => Menaquinol 8 + Pyruvate  (cytosol)
   Genes: B785_RS0105700
   MetaNetX MNXR69304

13. Malic Enzyme (NADP), EC 1.1.1.40
   L-malate + NADP+ => CO2 + NADPH + Pyruvate  (cytosol)
   Genes: B785_RS0115520
   Rhea 18256; KEGG R00216; MetaNetX MNXR101443

14. phosphoenolpyruvate carboxylase, reversible, EC 4.1.1.31
   H+ + Oxaloacetate + phosphate <=> CO2 + H2O + Phosphoenolpyruvate  (cytosol)
   Genes: B785_RS0113785
   MetaNetX MNXR4381

15. D-Lactate dehydrogenase irreversible, EC 1.1.2.4, 1.1.2.5
   2 Ferricytochrome c + D-lactate => 2 Ferrocytochrome C + 2 H+ + Pyruvate  (cytosol)
   Genes: B785_RS0105705
   MetaNetX MNXR68632

16. Hydroxyacylglutathione Hydrolase, EC 3.1.2.6
   H2O + (R)-S-lactoylglutathionate(1-) => Reduced glutathione + H+ + D-lactate  (cytosol)
   Genes: B785_RS0104890
   Rhea 25248; KEGG R01736; MetaNetX MNXR100353

17. Lactoylglutathione Lyase, EC 4.4.1.5
   Reduced glutathione + methylglyoxal => (R)-S-lactoylglutathionate(1-)  (cytosol)
   Genes: B785_RS0100340
   Rhea 19072; KEGG R02530; MetaNetX MNXR100355

18. D-lactate dehydrogenase, EC 1.1.2.4
   D-lactate + Ubiquinone-8 => Pyruvate + Ubiquinol-8  (cytosol)
   Genes: B785_RS0105705
   MetaNetX MNXR69308

Genes: B785_RS0119320, B785_RS0106690, B785_RS0117105, B785_RS0114695, B785_RS0100460, B785_RS0102785, B785_RS0107390, B785_RS0116935, B785_RS0109285, B785_RS0109295, B785_RS0109290, B785_RS0114555, B785_RS0106675, B785_RS0109210, B785_RS0106435, B785_RS0113715, B785_RS0105705, B785_RS0104890, B785_RS0100340, B785_RS0105700, B785_RS0115520, B785_RS0113785, B785_RS0116940, B785_RS0100450